IAI1 (PaulineGHG/aucomana): autoinducer AI-2 biosynthesis I
Organism: an organism or community that the file does not name
4 reactions and 2 genes.

1. 5'-methylthioadenosine/S-adenosylhomocysteine nucleosidase
   S-adenosyl-L-homocysteine + H2O → S-ribosyl-L-homocysteine + adenine  (cytosol)
   Genes: ECIAI1_0158

2. S-ribosylhomocysteinase
   S-ribosyl-L-homocysteine → L-homocysteine + autoinducer 2  (cytosol)
   Genes: ECIAI1_2782

3. RXN-10015
   autoinducer 2 → (2R,4S)-2-methyl-2,4-dihydroxydihydrofuran-3-one  (cytosol)

4. RXN-10017
   (2R,4S)-2-methyl-2,4-dihydroxydihydrofuran-3-one + H2O → (2R,4S)-2-methyl-2,3,3,4-tetrahydroxytetrahydrofuran  (cytosol)

Genes: ECIAI1_0158, ECIAI1_2782